Pentose phosphate pathway in Yersinia pestis CO92
Subsystem of KBase model GCF_000009065.1, a genome-scale metabolic model of Yersinia pestis CO92. It holds 17 reactions and 22 genes.
The model file names no subsystems; reactions are grouped by the subsystem or pathway that their identifiers have in BiGG, VMH, KEGG or MetaCyc, so a group may be only a fragment of its pathway.

1. ATP:D-ribose 5-phosphotransferase, EC 2.7.1.15
   ATP + D-Ribose ⇌ ADP + H+ + ribose-5-phosphate  (cytosol)
   Genes: YPO_RS19090 and rbsK and YPO_RS10060

2. D-ribose-5-phosphate aldose-ketose-isomerase, EC 5.3.1.6
   ribose-5-phosphate ⇌ D-Ribulose5-phosphate  (cytosol)
   Genes: (rpiA and rpiA) or rpiB

3. D-Ribulose-5-phosphate 3-epimerase, EC 5.1.3.1
   D-Ribulose5-phosphate ⇌ D-Xylulose5-phosphate  (cytosol)
   Genes: rpe

4. Sedoheptulose-7-phosphate:D-glyceraldehyde-3-phosphate glycolaldehyde transferase, EC 2.2.1.1
   Glyceraldehyde3-phosphate + Sedoheptulose7-phosphate ⇌ ribose-5-phosphate + D-Xylulose5-phosphate  (cytosol)
   Genes: tkt or YPO_RS17525 or YPO_RS17530

5. ATP:D-ribose-5-phosphate diphosphotransferase, EC 2.7.6.1
   ATP + ribose-5-phosphate ⇌ AMP + H+ + PRPP  (cytosol)
   Genes: prs

6. D-Ribose 1,5-phosphomutase, EC 5.4.2.2, 5.4.2.7
   Ribose 1-phosphate ⇌ ribose-5-phosphate  (cytosol)
   Genes: deoB

7. ATP:2-dehydro-3-deoxy-D-gluconate 6-phosphotransferase, EC 2.7.1.178, 2.7.1.45
   ATP + 2-keto-3-deoxygluconate ⇌ ADP + H+ + 2-Keto-3-deoxy-6-phosphogluconate  (cytosol)
   Genes: kdgK

8. 2-dehydro-3-deoxy-D-gluconate-6-phosphate D-glyceraldehyde-3-phosphate-lyase, EC 4.1.2.-, 4.1.2.14
   2-Keto-3-deoxy-6-phosphogluconate ⇌ Pyruvate + Glyceraldehyde3-phosphate  (cytosol)
   Genes: YPO_RS11335

9. sedoheptulose-7-phosphate:D-glyceraldehyde-3-phosphate glyceronetransferase, EC 2.2.1.2
   Glyceraldehyde3-phosphate + Sedoheptulose7-phosphate ⇌ D-fructose-6-phosphate + D-Erythrose4-phosphate  (cytosol)
   Genes: tal and fsa

10. 2-deoxy-D-ribose-5-phosphate acetaldehyde-lyase (D-glyceraldehyde-3-phosphate-forming), EC 4.1.2.4
   deoxyribose-5-phosphate ⇌ Acetaldehyde + Glyceraldehyde3-phosphate  (cytosol)
   Genes: deoC and deoC and deoC

11. 2-Deoxy-D-ribose 1-phosphate 1,5-phosphomutase, EC 5.4.2.7
   deoxyribose-1-phosphate ⇌ deoxyribose-5-phosphate  (cytosol)
   Genes: deoB

12. Deoxyribokinase, EC 2.7.1.15
   ADP + H+ + deoxyribose-5-phosphate ⇌ ATP + Thyminose  (cytosol)
   Genes: YPO_RS19090 and rbsK and YPO_RS10060

13. ATP:D-Gluconate 6-phosphotransferase, EC 2.7.1.12
   ATP + GLCN ⇌ ADP + H+ + 6-Phospho-D-gluconate  (cytosol)
   Genes: YPO_RS20880 and YPO_RS13680

14. 6-Phospho-D-gluconate hydro-lyase(2-dehydro-3-deoxy-6-phospho-D-gluconate-forming), EC 4.2.1.12
   6-Phospho-D-gluconate → H2O + 2-Keto-3-deoxy-6-phosphogluconate  (cytosol)
   Genes: edd

15. 6-Phospho-D-gluconate:NADP+ 2-oxidoreductase (decarboxylating), EC 1.1.1.351, 1.1.1.44
   NADP + 6-Phospho-D-gluconate → NADPH + CO2 + D-Ribulose5-phosphate  (cytosol)
   Genes: gndA

16. beta-D-Glucose-6-phosphate:NADP+ 1-oxoreductase, EC 1.1.1.49
   NADP + beta-D-Glucose 6-phosphate ⇌ NADPH + H+ + 6-phospho-D-glucono-1-5-lactone  (cytosol)
   Genes: zwf

17. 6-Phospho-D-glucono-1,5-lactone lactonohydrolase, EC 3.1.1.31
   H2O + 6-phospho-D-glucono-1-5-lactone → H+ + 6-Phospho-D-gluconate  (cytosol)
   Genes: pgl

Genes: YPO_RS11335, rpiA, rpiB, YPO_RS19090, rbsK, YPO_RS10060, edd, kdgK, rpe, pgl, tal, fsa, deoB, deoC, prs, gndA, tkt, YPO_RS17525, YPO_RS17530, YPO_RS20880, YPO_RS13680, zwf